Reactions with no subsystem in Escherichia coli (strain UTI89 / UPEC) (part 1 of 7)
Subsystem of Path2Models BMID000000141092, a genome-scale metabolic model of Escherichia coli (strain UTI89 / UPEC). It holds 993 reactions and 827 genes.

- C15814 <=> C15815 in the intracellular. R07462 (EC 2.7.7.73), encoded by UTI89_C3827. KEGG R07462.
- 2-iminoacetate + C15815 + L-tyrosine zwitterion <=> 4-methyl-5-(2-phosphonatooxyethyl)thiazole(2-) in the intracellular. R07465, encoded by UTI89_C3829. KEGG R07465.
- 4-methyl-5-(2-phosphonatooxyethyl)thiazole(2-) <=> C15815 + 1-deoxy-D-xylulose 5-phosphate(2-) + L-tyrosine zwitterion in the intracellular. R07464, encoded by UTI89_C3829 or UTI89_C3830. KEGG R07464.
- 2-iminoacetate + 1-deoxy-D-xylulose 5-phosphate(2-) + a thiocarboxy-adenylated-[ThiS-Protein] <=> a ThiS sulfur-carrier protein + 2 H2O + (R,Z)- 2-(2-carboxy-4-methylthiazol-5(2H)-ylidene)ethyl phosphate in the intracellular. MNXR24802_i (EC 2.8.1.10), encoded by MetaCyc_GHPQ_3792_MONOMER.
- diphosphate(3-) + a carboxy-adenylated-[ThiS sulfur-carrier protein] <=> a ThiS sulfur-carrier protein + ATP in the intracellular. MNXR24017_i (EC 2.7.7.73), no gene assigned.
- 2 H(+) + 2-Methyl-4-amino-5-hydroxymethylpyrimidine diphosphate + (R,Z)- 2-(2-carboxy-4-methylthiazol-5(2H)-ylidene)ethyl phosphate <=> diphosphate(3-) + CO(2) + thiamine(1+) monophosphate(2-) in the intracellular. MNXR62641_i (EC 2.5.1.3), encoded by MetaCyc_GHPQ_3789_MONOMER.
- CoA + pyruvate + NAD(+) <=> NADH(2-) + CO(2) + acetyl-CoA(4-) in the intracellular. pyruvate:NAD+ 2-oxidoreductase (CoA-acetylating) (EC 1.2.1.-, 1.2.1.51, 1.2.4.1, 1.8.1.4, 2.3.1.12), encoded by UTI89_C0127 or UTI89_C0128 or UTI89_C0129 or UTI89_C0826 or UTI89_C0974 or UTI89_C3549 or UTI89_C4542 or UTI89_C4633 or UTI89_C4964 or MetaCyc_GHPQ_867_MONOMER. KEGG R00209.
- acetyl-CoA(4-) + Carboxybiotin-carboxyl-carrier protein <=> malonyl-CoA(5-) + Holo-[carboxylase] in the intracellular. Acetyl-CoA:carbon-dioxide ligase (ADP-forming) (EC 6.4.1.2), encoded by UTI89_C0200 or UTI89_C2601 or UTI89_C3688 or UTI89_C3689. KEGG R04386.
- ATP + bicarbonate + Holo-[carboxylase] <=> Carboxybiotin-carboxyl-carrier protein + ADP + phosphate in the intracellular. biotin-carboxyl-carrier-protein:carbon-dioxide ligase (ADP-forming) (EC 6.3.4.14), encoded by UTI89_C3689 or UTI89_C0200 or UTI89_C2601 or UTI89_C3688. KEGG R04385.
- CoA + 3-oxo-5,6-dehydrosuberyl-CoA <=> acetyl-CoA(4-) + 2,3-dehydroadipyl-CoA in the intracellular. MNXR63950_i (EC 2.3.1.16, 2.3.1.n11), encoded by MetaCyc_GHPQ_3222_MONOMER.
- H2O + 2,3-dehydroadipyl-CoA <=> 3-hydroxyadipyl-CoA in the intracellular. MNXR63951_i (EC 4.2.1.17), encoded by MetaCyc_GHPQ_4575_MONOMER.
- CoA + 3-oxoadipyl-CoA(5-) <=> acetyl-CoA(4-) + succinyl-CoA in the intracellular. MNXR63213_i (EC 2.3.1.174), encoded by MetaCyc_GHPQ_4389_MONOMER.
- H(+) + NADPH + succinyl-CoA <=> CoA + 4-oxobutanoate + NADP(+) in the intracellular. MNXR63636_i (EC 1.2.1.76), encoded by MetaCyc_GHPQ_1731_MONOMER.
- H(+) + NADPH + acetoacetyl-CoA <=> (S)-3-hydroxybutanoyl-CoA(4-) + NADP(+) in the intracellular. MNXR61626_i (EC 1.1.1.157), encoded by MetaCyc_GHPQ_2202_MONOMER.
- H(+) + NADH(2-) + acetoacetyl-CoA <=> (S)-3-hydroxybutanoyl-CoA(4-) + NAD(+) in the intracellular. MNXR62429_i (EC 1.1.1.35), encoded by MetaCyc_GHPQ_2607_MONOMER or MetaCyc_GHPQ_4390_MONOMER.
- CoA + 2-oxoglutarate + NAD(+) <=> NADH(2-) + CO(2) + succinyl-CoA(5-) in the intracellular. 2-Oxoglutarate dehydrogenase complex (EC 1.2.1.52, 1.2.4.2, 1.8.1.4, 2.3.1.61), encoded by UTI89_C0129 or UTI89_C0721 or UTI89_C0722 or UTI89_C4630 or UTI89_C4632 or UTI89_C4633. KEGG R08549.
- 2 H(+) + 2-oxoglutarate + Enzyme N6-(lipoyl)lysine <=> CO(2) + [Dihydrolipoyllysine-residue succinyltransferase] S-succinyldihydrolipoyllysine in the intracellular. 2-oxoglutarate:[dihydrolipoyllysine-residue succinyltransferase]-lipoyllysine 2-oxidoreductase (decarboxylating, acceptor-succinylating) (EC 1.2.4.2), encoded by UTI89_C0129 or UTI89_C0721 or UTI89_C0722 or UTI89_C4630 or UTI89_C4632 or UTI89_C4633. KEGG R01700.
- H(+) + formate <=> CO(2) + H2 in the intracellular. R09094, encoded by UTI89_C1689 or UTI89_C1691 or UTI89_C1692 or UTI89_C4479 or UTI89_C4480 or MetaCyc_GHPQ_3059_MONOMER or MetaCyc_GHPQ_3061_MONOMER or MetaCyc_GHPQ_3063_MONOMER. KEGG R09094.
- NAD(+) + (2R,3S)-3-isopropylmalate(2-) <=> NADH(2-) + CO(2) + 4-methyl-2-oxopentanoate in the intracellular. RXN-13158.c (EC 1.1.1.85), encoded by UTI89_C0080 or MetaCyc_GHPQ_79_MONOMER. KEGG R10052.
- NADH(2-) + 3-ammonio-2-oxopropyl phosphate(1-) + CO(2) <=> 4-(phosphonooxy)-L-threonine + NAD(+) in the intracellular. 4-(phosphonooxy)threonine:NAD oxidoreductase (EC 1.1.1.262), encoded by MetaCyc_GHPQ_58_MONOMER or MetaCyc_GHPQ_677_MONOMER. KEGG R05837.
- 3 H(+) + 2 NADH(2-) + L-histidine zwitterion <=> L-histidinol(1+) + H2O + 2 NAD(+) in the intracellular. L-Histidinol:NAD+ oxidoreductase (EC 1.1.1.23), encoded by UTI89_C2293 or MetaCyc_GHPQ_2275_MONOMER. KEGG R01158.
- H(+) + NADH(2-) + L-tagatofuranose 6-phosphate(2-) <=> galactitol 1-phosphate + NAD(+) in the intracellular. galactitol-1-phosphate:NAD+ oxidoreductase (EC 1.1.1.251), encoded by MetaCyc_GHPQ_2346_MONOMER. KEGG R05147.
- H(+) + NADH(2-) + beta-D-fructofuranose 6-phosphate(2-) <=> NAD(+) + D-mannitol 1-phosphate in the intracellular. MNXR37190_i (EC 1.1.1.17), encoded by MetaCyc_GHPQ_4100_MONOMER.
- H(+) + NADH(2-) + 3-dehydrocholate <=> isocholate + NAD(+) in the intracellular. MNXR21503_i, no gene assigned.
- H(+) + NADH(2-) + 3-dehydrocholate <=> cholate + NAD(+) in the intracellular. MNXR21502_i (EC 1.1.1.-), no gene assigned.
- H(+) + 3alpha,7alpha-dihydroxy-12-oxo-5beta-cholanate + NADPH <=> cholate + NADP(+) in the intracellular. 3alpha,7alpha,12alpha-trihydroxy-5beta-cholanate:NADP+ 12-oxidoreductase (EC 1.1.1.176), no gene assigned. KEGG R02793.
- H(+) + NADH(2-) + 3alpha,12alpha-dihydroxy-7-oxo-5beta-cholanate <=> cholate + NAD(+) in the intracellular. 3alpha,7alpha,12alpha-Trihydroxy-5beta-cholanate:NAD+ 7-oxidoreductase (EC 1.1.1.159), encoded by MetaCyc_GHPQ_1793_MONOMER. KEGG R02792.
- q-10-formyldihydrofolate: C20H19N7O7 + NADH(2-) + H(+) <=> 10-formyltetrahydrofolate(2-) + NAD(+) in the intracellular. RXN-13909, encoded by MetaCyc_GHPQ_573_MONOMER.
- (6S)-5,6,7,8-tetrahydrofolate + N-formylmethionyl-tRNA(fMet) <=> 10-formyltetrahydrofolate(2-) + L-methionyl-tRNA(fMet) in the intracellular. MNXR62026_i (EC 2.1.2.9), encoded by MetaCyc_GHPQ_3703_MONOMER.
- 2 H(+) + NADH(2-) + urate <=> 9H-xanthine + H2O + NAD(+) in the intracellular. MNXR26379_i (EC 1.17.1.4), encoded by MetaCyc_GHPQ_3226_MONOMER or MetaCyc_GHPQ_3227_MONOMER.
- H(+) + NADH(2-) + oxalatosuccinate(3-) <=> D-threo-isocitrate(3-) + NAD(+) in the intracellular. MNXR5767_i (EC 1.1.1.-, 1.1.1.41), encoded by MetaCyc_GHPQ_1331_MONOMER.
- H(+) + oxalatosuccinate(3-) + NADPH <=> D-threo-isocitrate(3-) + NADP(+) in the intracellular. MNXR5632_i (EC 1.1.1.-, 1.1.1.42), encoded by MetaCyc_GHPQ_1331_MONOMER.
- D-threo-isocitrate(3-) + NADP(+) <=> CO(2) + 2-oxoglutarate + NADPH in the intracellular. MNXR3069_i (EC 1.1.1.42), encoded by MetaCyc_GHPQ_1331_MONOMER.
- 2 H(+) + a [2-oxoglutarate dehydrogenase E2 protein] N6-lipoyl-L-lysine + 2-oxoglutarate <=> a [2-oxoglutarate dehydrogenase E2 protein] N6-S-succinyldihydrolipoyl-L-lysine + CO(2) in the intracellular. MNXR19607_i (EC 1.2.4.2), encoded by MetaCyc_GHPQ_716_MONOMER or MetaCyc_GHPQ_4583_MONOMER or MetaCyc_GHPQ_4586_MONOMER.
- H(+) + a [2-oxoglutarate dehydrogenase E2 protein] N6-dihydrolipoyl-L-lysine + succinyl-CoA <=> CoA + a [2-oxoglutarate dehydrogenase E2 protein] N6-S-succinyldihydrolipoyl-L-lysine in the intracellular. MNXR63852_i (EC 2.3.1.61), encoded by MetaCyc_GHPQ_717_MONOMER or MetaCyc_GHPQ_4585_MONOMER.
- glycine + a [glycine-cleavage complex H protein] N6-lipoyl-L-lysine <=> a [glycine-cleavage complex H protein] N6-aminomethyldihydrolipoyl-L-lysine + CO(2) in the intracellular. MNXR20389_i (EC 1.4.4.2), encoded by MetaCyc_GHPQ_3263_MONOMER.
- a [glycine-cleavage complex H protein] N6-aminomethyldihydrolipoyl-L-lysine + (6S)-5,6,7,8-tetrahydrofolate <=> a [glycine-cleavage complex H protein] N6-dihydrolipoyl-L-lysine + NH4(+) + (6R)-5,10-methylenetetrahydrofolate in the intracellular. MNXR20390_i (EC 2.1.2.10), encoded by MetaCyc_GHPQ_3265_MONOMER.
- H(+) + NADH(2-) + a [glycine-cleavage complex H protein] N6-lipoyl-L-lysine <=> a [glycine-cleavage complex H protein] N6-dihydrolipoyl-L-lysine + NAD(+) in the intracellular. MNXR23378_i (EC 1.8.1.4), encoded by MetaCyc_GHPQ_4979_MONOMER.
- H(+) + NADH(2-) + 3-dehydro-2-deoxy-D-gluconate <=> 2-deoxy-D-gluconate + NAD(+) in the intracellular. R04049 (EC 1.1.1.125), encoded by MetaCyc_GHPQ_3220_MONOMER. KEGG R04049.
- phytenal: C20H38O + NAD(+) + H2O <=> phytenate: C20H37O2 + NADH(2-) + 2 H(+) in the intracellular. RXN66-479, no gene assigned.
- H2O + fatty aldehyde + NAD(+) <=> 2 H(+) + NADH(2-) + a straight chain 2,3,4-saturated fatty acid in the intracellular. MNXR64148_i (EC 1.2.1.-), no gene assigned.
- diphosphate(3-) + AMP + a straight chain 2,3,4-saturated fatty acyl CoA <=> CoA + ATP + a straight chain 2,3,4-saturated fatty acid in the intracellular. MNXR64149_i (EC 6.2.1.-), no gene assigned.
- H(+) + NADH(2-) + keto-D-fructuronate <=> D-mannonate + NAD(+) in the intracellular. MNXR37188_i (EC 1.1.1.57), encoded by MetaCyc_GHPQ_4971_MONOMER.
- H(+) + NADH(2-) + 2-methylacetoacetyl-CoA(4-) <=> 2-methyl-3-hydroxybutyryl-CoA + NAD(+) in the intracellular. MNXR61443_i (EC 1.1.1.178), no gene assigned.
- H2O + 2-methylbut-2-enoyl-CoA <=> 2-methyl-3-hydroxybutyryl-CoA in the intracellular. MNXR64201_i (EC 4.2.1.17), encoded by MetaCyc_GHPQ_4575_MONOMER.
- H2O + fluoroacetaldehyde + NAD(+) <=> 2 H(+) + NADH(2-) + fluoroacetate in the intracellular. fluoroacetaldehyde:NAD+ oxidoreductase (EC 1.2.1.69), no gene assigned. KEGG R07156.
- H(+) + NADH(2-) + (S)-lactaldehyde <=> (S)-propane-1,2-diol + NAD(+) in the intracellular. (S)-Propane-1,2-diol:NAD+ oxidoreductase (EC 1.1.1.77), encoded by MetaCyc_GHPQ_3146_MONOMER. KEGG R02258.
- H(+) + NADH(2-) + (R)-lactaldehyde <=> NAD(+) + (R)-propane-1,2-diol in the intracellular. (R)-Propane-1,2-diol:NAD+ oxidoreductase (EC 1.1.1.21, 1.1.1.77), encoded by MetaCyc_GHPQ_3146_MONOMER. KEGG R03080.
- H(+) + NADH(2-) + 5-dehydro-D-gluconate <=> L-idonate + NAD(+) in the intracellular. MNXR21918_i (EC 1.1.1.264, 1.1.1.n8), encoded by MetaCyc_GHPQ_4827_MONOMER.
- H(+) + NADPH + 5-dehydro-D-gluconate <=> L-idonate + NADP(+) in the intracellular. MNXR6719_i (EC 1.1.1.128, 1.1.1.264), encoded by MetaCyc_GHPQ_4827_MONOMER.
- 2-dehydro-L-idonate + NADPH + H(+) <=> L-idonate + NADP(+) in the intracellular. RXN0-7021, encoded by MetaCyc_GHPQ_4055_MONOMER.
- 2 H(+) + L-3-oxoalaninate + NADPH <=> NADP(+) + L-serine in the intracellular. L-serine:NADP+ 3-oxidoreductase (EC 1.1.1.276), encoded by MetaCyc_GHPQ_1749_MONOMER. KEGG R06126.
- H(+) + 3alpha,12alpha-dihydroxy-7-oxo-5beta-cholanate + NADPH <=> 7-epicholate + NADP(+) in the intracellular. MNXR9994_i (EC 1.1.1.201), no gene assigned.
- H(+) + 3alpha,7alpha-dihydroxy-12-oxo-5beta-cholanate + NADPH <=> 3alpha,7alpha,12beta-trihydroxy-5beta-cholanate + NADP(+) in the intracellular. 12beta-hydroxysteroid:NADP+ 12-oxidoreductase (EC 1.1.1.238), no gene assigned. KEGG R03495.
- H(+) + 6,7-dihydropteridine + NADPH <=> 5,6,7,8-tetrahydropteridine + NADP(+) in the intracellular. 5,6,7,8-tetrahydropteridine:NADP+ oxidoreductase (EC 1.5.1.34), encoded by MetaCyc_GHPQ_573_MONOMER. KEGG R07355.
- H(+) + NADPH + 3-[(3aS,4S,7aS)-7a-methyl-1,5-dioxo-octahydro-1H-inden-4-yl]propanoyl-CoA <=> 5-hydroxy-3-[(3aS,4S,5R,7aS)-7a-methyl-1,5-dioxo-octahydro-1H-inden-4-yl]propanoyl-CoA + NADP(+) in the intracellular. MNXR22342_i (EC 1.1.1.145), no gene assigned.
- AH2 + (2E)-3-[(3aS,4S,5R,7aS)-5-hydroxy-7a-methyl-1-oxo-octahydro-1H-inden-4-yl]prop-2-enoyl-CoA <=> 5-hydroxy-3-[(3aS,4S,5R,7aS)-7a-methyl-1,5-dioxo-octahydro-1H-inden-4-yl]propanoyl-CoA + an oxidized electron acceptor in the intracellular. MNXR62680_i (EC 1.3.99.-), no gene assigned.
- AH2 + fumarate(2-) <=> succinate(2-) + an oxidized electron acceptor in the intracellular. succinate:acceptor oxidoreductase (EC 1.3.99.1), encoded by UTI89_C0717 or UTI89_C0718 or UTI89_C0719 or UTI89_C0720 or UTI89_C4751 or UTI89_C4752 or UTI89_C4753 or UTI89_C4754 or MetaCyc_GHPQ_119_MONOMER or MetaCyc_GHPQ_714_MONOMER or MetaCyc_GHPQ_715_MONOMER or MetaCyc_GHPQ_4704_MONOMER or MetaCyc_GHPQ_4705_MONOMER or MetaCyc_GHPQ_4706_MONOMER or MetaCyc_GHPQ_4707_MONOMER. KEGG R00412.
- pyruvate + AH2 <=> (S)-lactate + an oxidized electron acceptor in the intracellular. MNXR62000_i, encoded by MetaCyc_GHPQ_4108_MONOMER.
- H2O + carbon monoxide + an oxidized electron acceptor <=> CO(2) + AH2 in the intracellular. MNXR58298_i (EC 1.2.99.2), encoded by MetaCyc_GHPQ_869_MONOMER or MetaCyc_GHPQ_3228_MONOMER.
- H2O + 3-demethylubiquinol-8 + an oxidized electron acceptor <=> 5-methoxy-2-methyl-3-octaprenylhydroquinone + AH2 + dioxygen in the intracellular. MNXR62055_i (EC 1.14.-.-), encoded by MetaCyc_GHPQ_655_MONOMER.
- H(+) + 5-methoxy-2-methyl-3-octaprenylhydroquinone + S-adenosyl-L-homocysteine <=> S-adenosyl-L-methionine + 6-methoxy-2-octaprenylhydroquinone in the intracellular. MNXR36762_i (EC 2.1.1.201), encoded by MetaCyc_GHPQ_4379_MONOMER.
- H2O + NADP(+) + 6-methoxy-2-octaprenylhydroquinone <=> H(+) + 2-methoxy-6-(all-trans-octaprenyl)phenol + dioxygen + NADPH in the intracellular. MNXR36761_i (EC 1.14.13.-), encoded by MetaCyc_GHPQ_3268_MONOMER.
- H2O + N(alpha)-methyl-L-tryptophan zwitterion + dioxygen <=> hydrogen peroxide + formaldehyde + L-tryptophan zwitterion in the intracellular. MNXR3652_i (EC 1.5.3.2), encoded by MetaCyc_GHPQ_1174_MONOMER.
- 2 H2O + formaldehyde <=> methanol + hydrogen peroxide in the intracellular. methanol:hydrogen-peroxide oxidoreductase (EC 1.11.1.21, 1.11.1.6, 1.11.1.7), encoded by UTI89_C1925 or UTI89_C4532. KEGG R00602.
- methanol + peptidyl-glutamate <=> a protein-L-glutamate--O5-methyl-ester + H2O in the intracellular. MNXR62022_i (EC 3.1.1.61), encoded by MetaCyc_GHPQ_2070_MONOMER.
- S-adenosyl-L-methionine + peptidyl-glutamate <=> a protein-L-glutamate--O5-methyl-ester + S-adenosyl-L-homocysteine in the intracellular. MNXR61903_i (EC 2.1.1.80), encoded by MetaCyc_GHPQ_2071_MONOMER.
- H(+) + DNA-6-Methyl-Amino-Purines + S-adenosyl-L-homocysteine <=> DNA-Adenines + S-adenosyl-L-methionine in the intracellular. R02961 (EC 2.1.1.72), encoded by MetaCyc_GHPQ_2597_MONOMER or MetaCyc_GHPQ_3678_MONOMER or MetaCyc_GHPQ_3848_MONOMER or MetaCyc_GHPQ_5003_MONOMER. KEGG R02961.
- H(+) + N2-methylguanine2445 in 23S rRNA + S-adenosyl-L-homocysteine <=> guanine2445 in 23S rRNA + S-adenosyl-L-methionine in the intracellular. MNXR57388_i (EC 2.1.1.173), encoded by MetaCyc_GHPQ_1005_MONOMER.
- 5'-deoxy-5'-fluoroadenosine + L-methionine zwitterion <=> S-adenosyl-L-methionine + fluoride in the intracellular. S-adenosyl-L-methionine:fluoride adenosyltransferase (EC 2.5.1.63), no gene assigned. KEGG R09637.
- S-adenosyl-L-homocysteine + a protein containing methylthiolated aspartate <=> S-adenosyl-L-methionine + protein polypeptide chain in the intracellular. MNXR63937_i, encoded by MetaCyc_GHPQ_831_MONOMER.
- protein polypeptide chain <=> a peptide in the intracellular. MNXR61742_i (EC 3.4.11.15, 3.4.11.20, 3.4.11.21, 3.4.11.3, 3.4.11.6, 3.4.18.1, 3.4.21.-, 3.4.21.1, 3.4.21.10, 3.4.21.100, 3.4.21.102, 3.4.21.103, 3.4.21.106, 3.4.21.107, 3.4.21.108, 3.4.21.109, 3.4.21.112, 3.4.21.117, 3.4.21.118, 3.4.21.12, 3.4.21.19, 3.4.21.2, 3.4.21.20, 3.4.21.25, 3.4.21.26, 3.4.21.3, 3.4.21.34, 3.4.21.35, 3.4.21.36, 3.4.21.37, 3.4.21.39, 3.4.21.4, 3.4.21.48, 3.4.21.49, 3.4.21.50, 3.4.21.53, 3.4.21.57, 3.4.21.59, 3.4.21.61, 3.4.21.62, 3.4.21.63, 3.4.21.64, 3.4.21.65, 3.4.21.66, 3.4.21.67, 3.4.21.70, 3.4.21.71, 3.4.21.76, 3.4.21.78, 3.4.21.79, 3.4.21.80, 3.4.21.81, 3.4.21.82, 3.4.21.90, 3.4.21.91, 3.4.21.92, 3.4.21.93, 3.4.21.94, 3.4.21.96, 3.4.21.97, 3.4.21.99, 3.4.22.1, 3.4.22.10, 3.4.22.15, 3.4.22.16, 3.4.22.2, 3.4.22.25, 3.4.22.27, 3.4.22.3, 3.4.22.30, 3.4.22.31, 3.4.22.32, 3.4.22.33, 3.4.22.34, 3.4.22.35, 3.4.22.37, 3.4.22.38, 3.4.22.39, 3.4.22.41, 3.4.22.42, 3.4.22.43, 3.4.22.44, 3.4.22.46, 3.4.22.47, 3.4.22.48, 3.4.22.50, 3.4.22.51, 3.4.22.52, 3.4.22.6, 3.4.22.67, 3.4.22.7, 3.4.22.8, 3.4.23.1, 3.4.23.12, 3.4.23.16, 3.4.23.18, 3.4.23.19, 3.4.23.2, 3.4.23.20, 3.4.23.21, 3.4.23.22, 3.4.23.23, 3.4.23.24, 3.4.23.25, 3.4.23.26, 3.4.23.28, 3.4.23.29, 3.4.23.3, 3.4.23.30, 3.4.23.31, 3.4.23.32, 3.4.23.34, 3.4.23.40, 3.4.23.41, 3.4.23.42, 3.4.23.44, 3.4.23.47, 3.4.23.49, 3.4.23.5, 3.4.24.1, 3.4.24.11, 3.4.24.12, 3.4.24.15, 3.4.24.17, 3.4.24.18, 3.4.24.20, 3.4.24.21, 3.4.24.22, 3.4.24.23, 3.4.24.24, 3.4.24.25, 3.4.24.26, 3.4.24.27, 3.4.24.28, 3.4.24.29, 3.4.24.30, 3.4.24.31, 3.4.24.33, 3.4.24.34, 3.4.24.35, 3.4.24.36, 3.4.24.37, 3.4.24.38, 3.4.24.39, 3.4.24.40, 3.4.24.41, 3.4.24.42, 3.4.24.43, 3.4.24.44, 3.4.24.45, 3.4.24.46, 3.4.24.47, 3.4.24.48, 3.4.24.49, 3.4.24.50, 3.4.24.51, 3.4.24.52, 3.4.24.53, 3.4.24.54, 3.4.24.6, 3.4.24.60, 3.4.24.61, 3.4.24.62, 3.4.24.63, 3.4.24.65, 3.4.24.66, 3.4.24.67, 3.4.24.69, 3.4.24.72, 3.4.24.73, 3.4.24.74, 3.4.24.78, 3.4.24.81, 3.4.24.83, 3.4.24.85, 3.4.25.1, 5.3.4.1), encoded by MetaCyc_GHPQ_602_MONOMER or MetaCyc_GHPQ_3253_MONOMER or MetaCyc_GHPQ_519_MONOMER or MetaCyc_GHPQ_1527_MONOMER or MetaCyc_GHPQ_1641_MONOMER or MetaCyc_GHPQ_1947_MONOMER or MetaCyc_GHPQ_3560_MONOMER or MetaCyc_GHPQ_3649_MONOMER or MetaCyc_GHPQ_561_MONOMER or MetaCyc_GHPQ_2014_MONOMER or MetaCyc_GHPQ_946_MONOMER or MetaCyc_GHPQ_460_MONOMER or MetaCyc_GHPQ_3173_MONOMER or MetaCyc_GHPQ_462_MONOMER or MetaCyc_GHPQ_4474_MONOMER or MetaCyc_GHPQ_3887_MONOMER.
- H2O + a peptide <=> an L-amino acid + a peptide in the intracellular. MNXR61739_i (EC 3.4.11.1, 3.4.11.14, 3.4.11.16, 3.4.11.9, 3.4.16.5, 3.4.17.1, 3.4.17.18, 3.4.17.19), encoded by MetaCyc_GHPQ_3269_MONOMER or MetaCyc_GHPQ_232_MONOMER or MetaCyc_GHPQ_996_MONOMER or MetaCyc_GHPQ_2536_MONOMER or MetaCyc_GHPQ_2699_MONOMER or MetaCyc_GHPQ_4819_MONOMER.
- 5-L-glutamyl amino acid + a peptide <=> a (5-L-glutamyl)-L-peptide + an L-amino acid in the intracellular. MNXR61958_i (EC 2.3.2.2), encoded by MetaCyc_GHPQ_3917_MONOMER.
- an L-amino acid + L-aspartate(1-) <=> a dipetide with aspartate at N-terminal + H2O in the intracellular. MNXR36924_i (EC 3.4.13.21), encoded by MetaCyc_GHPQ_4535_MONOMER.
- H2O + protein polypeptide chain <=> an L-amino acid + a peptide in the intracellular. MNXR61741_i (EC 3.4.11.-, 3.4.11.13, 3.4.11.22, 3.4.11.23), encoded by MetaCyc_GHPQ_232_MONOMER or MetaCyc_GHPQ_996_MONOMER or MetaCyc_GHPQ_2536_MONOMER or MetaCyc_GHPQ_2699_MONOMER or MetaCyc_GHPQ_2826_MONOMER.
- H2O + tripeptide <=> an L-amino acid + dipeptide in the intracellular. MNXR61746_i (EC 3.4.11.4), encoded by MetaCyc_GHPQ_1245_MONOMER.
- L-proline + an L-amino acid <=> a dipeptide with proline at carboxy terminal + H2O in the intracellular. MNXR36926_i (EC 3.4.13.9), encoded by MetaCyc_GHPQ_4391_MONOMER.
- L-ornithinium(1+) + a 2-oxocarboxylate <=> L-glutamic 5-semialdehyde zwitterion + an L-amino acid in the intracellular. L-Ornithine:2-oxo-acid aminotransferase (EC 2.6.1.13), encoded by MetaCyc_GHPQ_3486_MONOMER. KEGG R01343.
- H2O + oligopeptide <=> a peptide + dipeptide in the intracellular. MNXR61756_i (EC 3.4.14.2, 3.4.14.4, 3.4.15.1, 3.4.15.4, 3.4.15.5), encoded by MetaCyc_GHPQ_1748_MONOMER or MetaCyc_GHPQ_3980_MONOMER.
- a mitochondrial preprotein including a mitochondrial targeting sequence <=> a processed mitochondrial protein + a peptide in the intracellular. MNXR61811_i (EC 3.4.24.64), encoded by MetaCyc_GHPQ_4022_MONOMER.
- oligopeptide <=> a peptide in the intracellular. MNXR61783_i (EC 3.4.21.83, 3.4.24.16, 3.4.24.70), encoded by MetaCyc_GHPQ_519_MONOMER or MetaCyc_GHPQ_1527_MONOMER or MetaCyc_GHPQ_1641_MONOMER or MetaCyc_GHPQ_1947_MONOMER or MetaCyc_GHPQ_3560_MONOMER or MetaCyc_GHPQ_3649_MONOMER or MetaCyc_GHPQ_2030_MONOMER.
- H2O + protein polypeptide chain <=> a peptide in the intracellular. MNXR61807_i (EC 3.4.24.-, 3.4.24.55, 3.4.24.76, 3.4.24.77), encoded by MetaCyc_GHPQ_519_MONOMER or MetaCyc_GHPQ_1527_MONOMER or MetaCyc_GHPQ_1641_MONOMER or MetaCyc_GHPQ_1947_MONOMER or MetaCyc_GHPQ_3560_MONOMER or MetaCyc_GHPQ_3649_MONOMER or MetaCyc_GHPQ_3198_MONOMER.
- H2O + a protein with N-terminal methionine <=> L-methionine zwitterion + a peptide in the intracellular. MNXR61744_i (EC 3.4.11.18), encoded by MetaCyc_GHPQ_181_MONOMER.
- thioredoxin + a protein-L-methionine-(S)-S-oxide <=> thioredoxin disulfide + H2O + L-methionine zwitterion in the intracellular. MNXR63596_i (EC 1.8.4.11), encoded by MetaCyc_GHPQ_1959_MONOMER or MetaCyc_GHPQ_4780_MONOMER.
- H(+) + S-adenosyl-L-homocysteine + 5'-deoxyadenosine + L-methionine zwitterion + an unsulfurated sulfur acceptor + 2-methylthio-N-6-isopentyl adenosine-37 tRNA <=> 2 S-adenosyl-L-methionine + N-6-isopentyl adenosine-37 tRNA + S-sulfanyl-[acceptor] in the intracellular. MNXR49860_i (EC 2.8.1.-), encoded by MetaCyc_GHPQ_654_MONOMER.
- an L-cysteine desulfurase + S-sulfanyl-[acceptor] <=> an [L-cysteine desulfurase]-S-sulfanyl-L-cysteine + a sulfur acceptor in the intracellular. MNXR49618_i, encoded by MetaCyc_GHPQ_1858_MONOMER or MetaCyc_GHPQ_1859_MONOMER or MetaCyc_GHPQ_1860_MONOMER or MetaCyc_GHPQ_2833_MONOMER.
- a carboxy-adenylated small subunit of molybdopterin synthase + an [L-cysteine desulfurase]-S-sulfanyl-L-cysteine <=> a thiocarboxylated small subunit of molybdopterin synthase + AMP + an L-cysteine desulfurase in the intracellular. MNXR22178_i (EC 2.8.1.11), no gene assigned.
- 2 a small subunit of molybdopterin synthase + molybdopterin(3-) <=> 2 a thiocarboxylated small subunit of molybdopterin synthase + precursor Z + H2O in the intracellular. MNXR63500_i (EC 2.8.1.12), encoded by MetaCyc_GHPQ_779_MONOMER.
- diphosphate(3-) + precursor Z <=> GTP in the intracellular. MNXR9544_i (EC 4.1.99.18), encoded by MetaCyc_GHPQ_775_MONOMER.
- L-cysteine zwitterion + an L-cysteine desulfurase <=> L-alanine zwitterion + an [L-cysteine desulfurase]-S-sulfanyl-L-cysteine in the intracellular. MNXR24160_i (EC 2.8.1.7), encoded by MetaCyc_GHPQ_1858_MONOMER or MetaCyc_GHPQ_1859_MONOMER or MetaCyc_GHPQ_1860_MONOMER or MetaCyc_GHPQ_2833_MONOMER.
- AMP + an L-cysteine desulfurase + a thiocarboxy-adenylated-[ThiS-Protein] <=> an [L-cysteine desulfurase]-S-sulfanyl-L-cysteine + a carboxy-adenylated-[ThiS sulfur-carrier protein] in the intracellular. MNXR22265_i, no gene assigned.
- a ThiI sulfur-carrier protein + AMP + a thiocarboxy-adenylated-[ThiS-Protein] <=> a [ThiI sulfur-carrier protein]-S-sulfanylcysteine + a carboxy-adenylated-[ThiS sulfur-carrier protein] in the intracellular. MNXR24016_i, no gene assigned.
- L-cysteine zwitterion + a [ThiI sulfur-carrier protein]-L-cysteine <=> a [ThiI sulfur-carrier protein]-S-sulfanylcysteine + L-alanine zwitterion in the intracellular. MNXR49832_i (EC 2.8.1.7), encoded by MetaCyc_GHPQ_1858_MONOMER or MetaCyc_GHPQ_1859_MONOMER or MetaCyc_GHPQ_1860_MONOMER or MetaCyc_GHPQ_2833_MONOMER.
- H2O + 3-sulfino-L-alanine <=> L-alanine zwitterion + HSO(3)(-) in the intracellular. MNXR24150_i (EC 4.4.1.-), encoded by MetaCyc_GHPQ_3159_MONOMER.
- H(+) + L-cysteine zwitterion + a sulfur acceptor <=> L-alanine zwitterion + S-sulfanyl-[acceptor] in the intracellular. MNXR62633_i (EC 2.8.1.7), encoded by MetaCyc_GHPQ_1858_MONOMER or MetaCyc_GHPQ_1859_MONOMER or MetaCyc_GHPQ_1860_MONOMER or MetaCyc_GHPQ_2833_MONOMER.
- H(+) + biotin + 2 5'-deoxyadenosine + 2 L-methionine zwitterion + an unsulfurated sulfur acceptor <=> dethiobiotin(1-) + 2 S-adenosyl-L-methionine + S-sulfanyl-[acceptor] in the intracellular. MNXR49040_i (EC 2.8.1.6), encoded by MetaCyc_GHPQ_768_MONOMER.
- S-adenosyl-L-methionine + an inactive ribonucleoside triphosphate reductase <=> an active ribonucleoside triphosphate reductase + 5'-deoxyadenosine + L-methionine zwitterion in the intracellular. MNXR20781_i (EC 1.97.1.-), encoded by MetaCyc_GHPQ_4794_MONOMER.
- 2 5'-deoxyadenosine + 2 L-methionine zwitterion + a [lipoyl-carrier protein] N6-lipoyl-L-lysine <=> 2 S-adenosyl-L-methionine + a [lipoyl-carrier protein] N6-octanoyl-L-lysine + 2 hydrogen sulfide in the intracellular. MNXR63990_i (EC 2.8.1.8), encoded by MetaCyc_GHPQ_626_MONOMER.
- ATP + octanoate + lipoylprotein <=> diphosphate(3-) + AMP + a [lipoyl-carrier protein] N6-octanoyl-L-lysine in the intracellular. MNXR63877_i, no gene assigned.
- an octanoyl-[acp] + lipoylprotein <=> a [lipoyl-carrier protein] N6-octanoyl-L-lysine + holo-[acyl-carrier protein] in the intracellular. MNXR63989_i (EC 2.3.1.181), encoded by MetaCyc_GHPQ_627_MONOMER.
- UDP-N-acetyl-alpha-D-glucosamine(2-) + an (3R)-3-hydroxymyristoyl-[acp] <=> UDP-3-O-[(3R)-3-hydroxytetradecanoyl]-N-acetyl-alpha-D-glucosamine + holo-[acyl-carrier protein] in the intracellular. MNXR38095_i (EC 2.3.1.129), encoded by MetaCyc_GHPQ_195_MONOMER.
- a cis-Δ3-decenoyl-[acp] + a malonyl-[acp] <=> a 3-oxo-cis-Δ5-dodecenoyl-[acp] + CO(2) + holo-[acyl-carrier protein] in the intracellular. MNXR37931_i, no gene assigned.
- H(+) + a 3-oxo-cis-Δ5-dodecenoyl-[acp] + NADPH <=> a 3R-hydroxy cis Δ5-dodecenoyl-[acp] + NADP(+) in the intracellular. MNXR24130_i (EC 1.1.1.100), encoded by MetaCyc_GHPQ_1208_MONOMER.
- a trans-Δ3-cis-Δ5-dodecenoyl-[acp] + H2O <=> a 3R-hydroxy cis Δ5-dodecenoyl-[acp] in the intracellular. MNXR24131_i (EC 4.2.1.59), no gene assigned.
- H(+) + NADPH + 5-dehydro-D-gluconate <=> D-gluconate + NADP(+) in the intracellular. D-Gluconate:NADP+ 5-oxidoreductase (EC 1.1.1.69), encoded by MetaCyc_GHPQ_4826_MONOMER. KEGG R01740.
- H(+) + [protein]-disulfide + NADPH <=> [protein]-dithiol + NADP(+) in the intracellular. protein-dithiol:NADP+ oxidoreductase (EC 1.8.1.8), encoded by MetaCyc_GHPQ_2886_MONOMER or MetaCyc_GHPQ_4686_MONOMER. KEGG R03914.
- H(+) + a cis-vaccen-2-enoyl-[acp] + NADPH <=> a cis-vaccenoyl-[acp] + NADP(+) in the intracellular. MNXR23894_i, no gene assigned.
- H(+) + cis-vaccenate + holo-[acyl-carrier protein] <=> a cis-vaccenoyl-[acp] + H2O in the intracellular. MNXR37890_i (EC 3.1.2.14), no gene assigned.
- 2 H(+) + riboflavin + NADPH <=> H(+) + reduced riboflavin + NADP(+) in the intracellular. reduced-riboflavin:NADP+ oxidoreductase (EC 1.5.1.30, 1.5.1.41), encoded by MetaCyc_GHPQ_1001_MONOMER or MetaCyc_GHPQ_4388_MONOMER. KEGG R05707.
- H(+) + NADPH + acetoacetyl-CoA <=> (R)-3-hydroxybutanoyl-CoA(4-) + NADP(+) in the intracellular. MNXR63284_i (EC 1.1.1.36), encoded by MetaCyc_GHPQ_1208_MONOMER.
- (4S)-4-hydroxy-2,3,4,5-tetrahydro-(2S)-dipicolinate + NADPH + H(+) <=> (S)-2,3,4,5-tetrahydrodipicolinate(2-) + NADP(+) + H2O in the intracellular. RXN-14014, encoded by MetaCyc_GHPQ_33_MONOMER.
- H(+) + aldehyde + NADPH <=> NADP(+) + a primary alcohol in the intracellular. primary_alcohol:NADP+ oxidoreductase (EC 1.1.1.2, 1.1.1.71), encoded by MetaCyc_GHPQ_371_MONOMER. KEGG R00625, R07328.
- [protein]-disulfide + H2O + a primary alcohol <=> alkyl hydroperoxide + 2 peptidyl-cysteine in the intracellular. MNXR61450_i (EC 1.11.1.15), encoded by MetaCyc_GHPQ_603_MONOMER.
- thioredoxin + alkyl hydroperoxide <=> thioredoxin disulfide + H2O + a primary alcohol in the intracellular. MNXR63926_i (EC 1.11.1.15), encoded by MetaCyc_GHPQ_1582_MONOMER or MetaCyc_GHPQ_603_MONOMER.
- H2O + glycerol 1-phosphodiester <=> H(+) + sn-glycerol 3-phosphate(2-) + a primary alcohol in the intracellular. Glycerophosphodiester glycerophosphohydrolase (EC 3.1.4.46), encoded by MetaCyc_GHPQ_2501_MONOMER or MetaCyc_GHPQ_3919_MONOMER. KEGG R00857.
- a primary alcohol + phosphate <=> phosphate monoester (0) + H2O in the intracellular. phosphate-monoester phosphohydrolase (EC 3.1.3.1, 3.1.3.2), encoded by MetaCyc_GHPQ_3101_MONOMER or MetaCyc_GHPQ_397_MONOMER or MetaCyc_GHPQ_1040_MONOMER or MetaCyc_GHPQ_3092_MONOMER or MetaCyc_GHPQ_4594_MONOMER. KEGG R00626.
- H(+) + fatty acid anion + a primary alcohol <=> carboxylic ester + H2O in the intracellular. Carboxylic-ester hydrolase (EC 3.1.1.1), encoded by MetaCyc_GHPQ_3876_MONOMER. KEGG R00630.
- H2O + NAD(+) + a primary alcohol <=> H(+) + NADH(2-) + alkyl hydroperoxide in the intracellular. MNXR62107_i (EC 1.8.1.-), encoded by MetaCyc_GHPQ_604_MONOMER.
- H(+) + NADH(2-) + propanoyl-CoA <=> CoA + NAD(+) + propanal in the intracellular. MNXR62675_i (EC 1.2.1.-), no gene assigned.
- H(+) + NADH(2-) + a D-threo-aldono-1,5-lactone <=> a D-threo-aldose + NAD(+) in the intracellular. MNXR20269_i (EC 1.1.1.122), encoded by MetaCyc_GHPQ_315_MONOMER.
- H2O + fatty aldehyde + NAD(+) <=> 2 H(+) + NADH(2-) + a 2,3,4-saturated fatty acid in the intracellular. MNXR64144_i (EC 1.2.1.-), no gene assigned.
- diphosphate(3-) + AMP + a 2,3,4-saturated fatty acyl CoA <=> CoA + ATP + a 2,3,4-saturated fatty acid in the intracellular. MNXR61858_i (EC 6.2.1.3), encoded by MetaCyc_GHPQ_1983_MONOMER.
- H2O + a 2,3,4-saturated fatty acyl CoA <=> H(+) + CoA + a 2,3,4-saturated fatty acid in the intracellular. MNXR64197_i (EC 3.1.2.2), no gene assigned.
- 2 H(+) + NADH(2-) + sirohydrochlorin <=> H(+) + precorrin-2(7-) + NAD(+) in the intracellular. MNXR61936_i (EC 1.3.1.76), encoded by MetaCyc_GHPQ_3835_MONOMER.